A KEGG organism pathway
Organism: Burkholderia mallei SAVP1 (Prokaryotes > Bacteria > Betaproteobacteria > Burkholderia)
Derived from the reference map by orthology, which does not show that the pathway is active here.

Reaction sequence 1:
1) D-Glucose 1-phosphate => dTDP-glucose. dTTP + D-Glucose 1-phosphate <=> Diphosphate + dTDP-glucose (R02328, EC 2.7.7.24). Catalysed by glucose-1-phosphate thymidylyltransferase: rfbA (BMASAVP1_A0924).
2) dTDP-glucose => dTDP-4-oxo-6-deoxy-D-glucose. dTDP-glucose <=> dTDP-4-oxo-6-deoxy-D-glucose + H2O (R06513, EC 4.2.1.46). Catalysed by dTDP-glucose 4,6-dehydratase: rfbB (BMASAVP1_A0923).
3) dTDP-4-oxo-6-deoxy-D-glucose <=> dTDP-4-dehydro-beta-L-rhamnose (R06514, EC 5.1.3.13). Catalysed by dTDP-4-dehydrorhamnose 3,5-epimerase: rfbC (BMASAVP1_A0925).
4) dTDP-4-dehydro-beta-L-rhamnose => dTDP-L-rhamnose. dTDP-L-rhamnose + NADP+ <=> dTDP-4-dehydro-beta-L-rhamnose + NADPH + H+ (R02777, EC 1.1.1.133). Catalysed by dTDP-4-dehydrorhamnose reductase: rfbD (BMASAVP1_A0926).

Further reactions:
- dTDP-6-deoxy-beta-L-talose <=> dTDP-L-rhamnose (R10279, EC 5.1.3.25). Catalysed by dTDP-L-rhamnose 4-epimerase: BMASAVP1_A0930.

The pathway described above: Polyketide sugar unit biosynthesis - Burkholderia mallei SAVP1
KEGG pathway bmv00523
Class: Metabolism > Metabolism of terpenoids and polyketides

Modules complete in this genome:
- dTDP-L-Rha biosynthesis, Glc-1P => dTDP-L-Rha (M00793)
